1653434.9 (emmamglass/ProbioticsAndWomensHealth): Riboflavin metabolism
Organism: Sellimonas intestinalis
4 reactions and 10 genes.
The model file names no subsystems; reactions are grouped by the subsystem or pathway that their identifiers have in BiGG, VMH, KEGG or MetaCyc, so a group may be only a fragment of its pathway.
Identifiers like anm:GFC28_401 are KEGG genes, often of other species, which seem to stand in for this genome's matching genes.

1. 5-amino-6-(5-phosphoribitylamino)uracil phosphatase (rxn31834_c), EC 3.1.3.-, 3.1.3.104
   5-Amino-6--5-phosphoribitylaminouracil + H2O -> 4--1-D-Ribitylamino-5-aminouracil + Phosphate  (cytosol)
   Genes: anm:GFC28_401 or bcir:C2I06_06820 or pchi:PC41400_25605 or rhy:RD110_09910 or pbut:DTO10_00615 or erm:EYR00_04730

2. ATP:riboflavin 5'-phosphotransferase (rxn32424_c), EC 2.7.1.26
   Riboflavin + ATP <-> ADP + FMN  (cytosol)
   Genes: csci:HDCHBGLK_03126 or fpla:A4U99_08190 or sbr:SY1_23010 or tde:TDE0073

3. ATP:FMN adenylyltransferase (rxn33129_c), EC 2.7.7.2
   ATP + FMN -> FAD + PPi  (cytosol)
   Genes: csci:HDCHBGLK_03126 or fpla:A4U99_08190 or sbr:SY1_23010 or tde:TDE0073

4. Fmn Hydrolase (rxn38689_c), EC 3.1.3.-, 3.1.3.102, 3.1.3.2
   H2O + FMN -> Phosphate + H+ + Riboflavin  (cytosol)
   Genes: rhy:RD110_09910 or erm:EYR00_04730